Organism: Mus musculus
Category: Metabolic

Description
A triglyceride (TG, triacylglycerol, TAG, or triacylglyceride) is an ester derived from glycerol and three fatty acids. Triglycerides are the main constituents of body fat in humans and other animals, as well as vegetable fat. They are also present in the blood to enable the bidirectional transference of adipose fat and blood glucose from the liver, and are a major component of human skin oils (Wikipedia). De novo biosynthesis of triglycerides is also known as the phosphatidic acid pathway, and it is mainly associated with the liver and adipose tissue. All membrane-localized enzymes are coloured dark green in the image. First, dihydroxyacetone phosphate (or glycerone phosphate) from glycolysis is used by the cytosolic enzyme glycerol-3-phosphate dehydrogenase [NAD(+)] to synthesize sn-glycerol 3-phosphate. Second, the mitochondrial outer membrane enzyme glycerol-3-phosphate acyltransferase esterifies an acyl-group to the sn-1 position of sn-glycerol 3-phosphate to form 1-acyl-sn-glycerol 3-phosphate (lysophosphatidic acid or LPA). The next three steps are localized to the endoplasmic reticulum membrane. The enzyme 1-acyl-sn-glycerol-3-phosphate acyltransferase converts LPA into phosphatidic acid (1,2-diacyl-sn-glycerol 3-phosphate) by esterifying an acyl-group to the sn-2 position of the glycerol backbone. Next, magnesium-dependent phosphatidate phosphatase catalyzes the conversion of phosphatidic acid into diacylglycerol. Last, the enzyme diacylglycerol O-acyltransferase synthesizes triacylglycerol from diacylglycerol and a fatty acyl-CoA.

Proteins
Diacylglycerol O-acyltransferase 1 (Dgat1, Q9Z2A7); Glycerol-3-phosphate acyltransferase 1, mitochondrial (Gpam, Q61586); Phosphatidate phosphatase LPIN1 (Lpin1, Q91ZP3); 1-acyl-sn-glycerol-3-phosphate acyltransferase beta (Agpat2, Q8K3K7); Glycerol-3-phosphate dehydrogenase [NAD(+)], cytoplasmic (Gpd1, P13707)

Metabolites
Arachidonyl-CoA; Coenzyme A; DG(20:1(11Z)/20:4(5Z,8Z,11Z,14Z)/0:0); Dihydroxyacetone phosphate; Docosadienoyl-CoA; Glycerol 3-phosphate; Gondoyl-CoA; Hydrogen Ion; LPA(20:1(11Z)/0:0); NAD; NADH; PA(20:1(11Z)/20:4(5Z,8Z,11Z,14Z)); Phosphate; TG(20:1(11Z)/20:4(5Z,8Z,11Z,14Z)/22:2(13Z,16Z)); Water

Reactions and transport
1. NADH + Dihydroxyacetone phosphate + Hydrogen Ion => NAD + Glycerol 3-phosphate; catalyst: Glycerol-3-phosphate dehydrogenase [NAD(+)], cytoplasmic (Gpd1)
2. Gondoyl-CoA + Glycerol 3-phosphate => Coenzyme A + LPA(20:1(11Z)/0:0); catalyst: Glycerol-3-phosphate acyltransferase 1, mitochondrial (Gpam)
3. Transport: LPA(20:1(11Z)/0:0) [Mitochondrial Outer Membrane] => LPA(20:1(11Z)/0:0) [Endoplasmic Reticulum Membrane]
4. LPA(20:1(11Z)/0:0) + Arachidonyl-CoA => Coenzyme A + PA(20:1(11Z)/20:4(5Z,8Z,11Z,14Z)); catalyst: 1-acyl-sn-glycerol-3-phosphate acyltransferase beta (Agpat2)
5. Water + PA(20:1(11Z)/20:4(5Z,8Z,11Z,14Z)) => DG(20:1(11Z)/20:4(5Z,8Z,11Z,14Z)/0:0) + Phosphate; catalyst: Phosphatidate phosphatase LPIN1 (Lpin1)
6. DG(20:1(11Z)/20:4(5Z,8Z,11Z,14Z)/0:0) + Docosadienoyl-CoA => Coenzyme A + TG(20:1(11Z)/20:4(5Z,8Z,11Z,14Z)/22:2(13Z,16Z)); catalyst: Diacylglycerol O-acyltransferase 1 (Dgat1)

Linked pathways
Glycolysis via Dihydroxyacetone phosphate

Pathway: De Novo Triacylglycerol Biosynthesis TG(20:1(11Z)/20:4(5Z,8Z,11Z,14Z)/22:2(13Z,16Z)) (SMP0067651, PW068661)